One subsystem of SalbSEED (Salb-GEM), a genome-scale metabolic model of Streptomyces albus J1074: 4 reactions and 8 genes.
The model file names no subsystems; reactions are grouped by the subsystem or pathway that their identifiers have in BiGG, VMH, KEGG or MetaCyc, so a group may be only a fragment of its pathway.

1. rxn07875, EC 1.2.1.-, 1.2.1.86
   H2O + NAD + Geranial ⇌ NADH + 2 H+ + Geranic acid  (cytosol_0)
   Genes: XNR_2758 or XNR_4304

2. rxn07876, EC 1.2.1.-
   H2O + NAD + (R)-(+)-Citronellal ⇌ NADH + 2 H+ + Citronellate  (cytosol_0)
   Genes: XNR_2758 or XNR_4304

3. rxn07885, EC 1.2.1.-
   H2O + NAD + (S)-(-)-Citronellal ⇌ NADH + 2 H+ + Citronellate  (cytosol_0)
   Genes: XNR_4304 or XNR_2758

4. 3-hydroxy-5-methylhex-4-enoyl-CoA:NAD+ oxidoreductase, EC 1.1.1.35
   NAD + 3-Hydroxy-5-methylhex-4-enoyl-CoA ⇌ NADH + H+ + 5-Methyl-3-oxo-4-hexenoyl-CoA  (cytosol_0)
   Genes: XNR_0300 or XNR_0767 or XNR_2160 or XNR_0454 or XNR_5241 or XNR_1452

Subsystem: Geraniol degradation